# Metabolic pathways - Dasypus novemcinctus (nine-banded armadillo) (part 4 of 14)
KEGG pathway dnm01100
Organism: Dasypus novemcinctus (nine-banded armadillo) (Eukaryotes > Animals > Mammals > other Eutheria)
The steps and any description are KEGG's general ones. This genome's genes are matched to them by orthology.

[C19/C18-Steroid hormone biosynthesis, pregnenolone => androstenedione => estrone (module M00110, complete in this genome)]
1) Pregnenolone <=> 17alpha-Hydroxypregnenolone. Pregnenolone + [Reduced NADPH---hemoprotein reductase] + Oxygen <=> 17alpha-Hydroxypregnenolone + [Oxidized NADPH---hemoprotein reductase] + H2O (R03783, EC 1.14.14.19). Catalysed by steroid 17alpha-monooxygenase / 17alpha-hydroxyprogesterone deacetylase: CYP17A1 (101441314).
2) 17alpha-Hydroxypregnenolone <=> Dehydroepiandrosterone. 17alpha-Hydroxypregnenolone + [Reduced NADPH---hemoprotein reductase] + Oxygen <=> Dehydroepiandrosterone + Acetate + [Oxidized NADPH---hemoprotein reductase] + H2O (R08517, EC 1.14.14.32). Catalysed by steroid 17alpha-monooxygenase / 17alpha-hydroxyprogesterone deacetylase: CYP17A1.
3) Dehydroepiandrosterone <=> Androstenedione. Dehydroepiandrosterone + NAD+ <=> Androstenedione + NADH + H+ (R01837, EC 1.1.1.145, 5.3.3.1). Catalysed by 3beta-hydroxy-Delta5-steroid dehydrogenase / steroid Delta-isomerase: 101447815.
4) Androstenedione <=> 19-Hydroxyandrost-4-ene-3,17-dione. Androstenedione + [Reduced NADPH---hemoprotein reductase] + Oxygen <=> 19-Hydroxyandrost-4-ene-3,17-dione + [Oxidized NADPH---hemoprotein reductase] + H2O (R01840, EC 1.14.14.14). Catalysed by aromatase: CYP19A1 (101411338).
5) 19-Hydroxyandrost-4-ene-3,17-dione <=> 19-Oxoandrost-4-ene-3,17-dione. 19-Hydroxyandrost-4-ene-3,17-dione + [Reduced NADPH---hemoprotein reductase] + Oxygen <=> 19-Oxoandrost-4-ene-3,17-dione + [Oxidized NADPH---hemoprotein reductase] + 2 H2O (R04759, EC 1.14.14.14). Catalysed by aromatase: CYP19A1.
6) 19-Oxoandrost-4-ene-3,17-dione <=> Estrone. 19-Oxoandrost-4-ene-3,17-dione + Oxygen + [Reduced NADPH---hemoprotein reductase] <=> Estrone + Formate + [Oxidized NADPH---hemoprotein reductase] + H2O (R02351, EC 1.14.14.14). Catalysed by aromatase: CYP19A1.

[Pyrimidine degradation, uracil => beta-alanine, thymine => 3-aminoisobutanoate (module M00046, complete in this genome)]
1) Uracil <=> 5,6-Dihydrouracil. 5,6-Dihydrouracil + NADP+ <=> Uracil + NADPH + H+ (R00978, EC 1.3.1.2). Catalysed by dihydropyrimidine dehydrogenase (NADP+): DPYD (101444218).
2) 5,6-Dihydrouracil <=> 3-Ureidopropionate. 5,6-Dihydrouracil + H2O <=> 3-Ureidopropionate (R02269, EC 3.5.2.2). Catalysed by dihydropyrimidinase: DPYS (101417416).
3) 3-Ureidopropionate <=> beta-Alanine. 3-Ureidopropionate + H2O <=> beta-Alanine + CO2 + Ammonia (R00905, EC 3.5.1.6). Catalysed by beta-ureidopropionase: UPB1 (101428519).
4) New starting compound: Thymine <=> (R)-5,6-Dihydrothymine. (R)-5,6-Dihydrothymine + NADP+ <=> Thymine + NADPH + H+ (R01415, EC 1.3.1.2). Catalysed by dihydropyrimidine dehydrogenase (NADP+): DPYD.
5) (R)-5,6-Dihydrothymine <=> (R)-3-Ureidoisobutyrate. (R)-5,6-Dihydrothymine + H2O <=> (R)-3-Ureidoisobutyrate (R03055, EC 3.5.2.2). Catalysed by dihydropyrimidinase: DPYS.
6) (R)-3-Ureidoisobutyrate <=> (R)-3-Amino-2-methylpropanoate. (R)-3-Ureidoisobutyrate + H2O <=> (R)-3-Amino-2-methylpropanoate + CO2 + Ammonia (R04666, EC 3.5.1.6). Catalysed by beta-ureidopropionase: UPB1.

[O-glycan biosynthesis, mucin type core (module M00056, complete in this genome)]
1) [Protein]-L-serine + UDP-N-acetyl-D-galactosamine <=> Tn antigen. UDP-N-acetyl-D-galactosamine + [Protein]-L-serine <=> UDP + Tn antigen (R05907, EC 2.4.1.41). Catalysed by polypeptide N-acetylgalactosaminyltransferase: GALNT4 (101411151), GALNTL6 (101412299), GALNT12 (101414210), GALNT6 (101418993), GALNT11 (101420364), GALNT18 (101421371), 101423491, GALNT13 (101424216), GALNTL5 (101425211), GALNT5 (101427538), GALNT14 (101429552), GALNT2 (101432501), GALNT10 (101437618), 101439125, GALNT7 (101440489), GALNT1 (101440898), GALNT17 (101441175), GALNT3 (101441768), GALNT16 (101442922), GALNT8 (101446066).
2) Tn antigen <=> Thomsen-Friedenreich antigen. UDP-D-galactose + Tn antigen <=> UDP + Thomsen-Friedenreich antigen (R05908, EC 2.4.1.122). Catalysed by glycoprotein-N-acetylgalactosamine 3-beta-galactosyltransferase: C1GALT1 (101413091); C1GALT1-specific chaperone 1: C1GALT1C1 (101424174), C1GALT1C1L (105745876).
3) Thomsen-Friedenreich antigen <=> (Gal)1 (GalNAc)1 (GlcNAc)1 (Ser/Thr)1. UDP-N-acetyl-D-glucosamine + Thomsen-Friedenreich antigen <=> UDP + G00025 (R05912, EC 2.4.1.102). Catalysed by beta-1,3-galactosyl-O-glycosyl-glycoprotein beta-1,6-N-acetylglucosaminyltransferase: GCNT1 (101424646); N-acetylglucosaminyltransferase 3, mucin type: GCNT3 (101414143); beta-1,6-N-acetylglucosaminyltransferase 4: GCNT4 (101412676).
4) From the product of step 1: Tn antigen <=> (GalNAc)1 (GlcNAc)1 (Ser/Thr)1. UDP-N-acetyl-D-glucosamine + Tn antigen <=> UDP + G00028 (R05909, EC 2.4.1.147). Catalysed by acetylgalactosaminyl-O-glycosyl-glycoprotein beta-1,3-N-acetylglucosaminyltransferase: B3GNT6 (101417985).
5) (GalNAc)1 (GlcNAc)1 (Ser/Thr)1 <=> (GalNAc)1 (GlcNAc)2 (Ser/Thr)1. UDP-N-acetyl-D-glucosamine + G00028 <=> UDP + G00029 (R05915, EC 2.4.1.148). Catalysed by N-acetylglucosaminyltransferase 3, mucin type: GCNT3.
6) From the product of step 1: Tn antigen <=> (GalNAc)1 (GlcNAc)1 (Ser/Thr)1. UDP-N-acetyl-D-glucosamine + Tn antigen <=> UDP + G00031 (R05910, EC 2.4.1.102). Catalysed by beta-1,3-galactosyl-O-glycosyl-glycoprotein beta-1,6-N-acetylglucosaminyltransferase: GCNT1.

[Tyrosine degradation, tyrosine => homogentisate (module M00044, complete in this genome)]
1) L-Tyrosine <=> 3-(4-Hydroxyphenyl)pyruvate. L-Tyrosine + 2-Oxoglutarate <=> 3-(4-Hydroxyphenyl)pyruvate + L-Glutamate (R00734, EC 2.6.1.1, 2.6.1.5, 2.6.1.57). Catalysed by tyrosine aminotransferase: TAT; aromatic amino acid aminotransferase I / 2-aminoadipate transaminase: 101421111; aspartate aminotransferase, cytoplasmic: GOT1L1 (101429861), GOT1 (101438499); aspartate aminotransferase, mitochondrial: GOT2 (101419840). Alternatively: L-Tyrosine + H2O + Oxygen <=> 3-(4-Hydroxyphenyl)pyruvate + Ammonia + Hydrogen peroxide (R00729, EC 1.4.3.2). Catalysed by L-amino-acid oxidase: 101416894, 101417025, 101424791, 101425232, 101425498, 101435175, 101435655, 101445014, 101445089, 111760677.
2) 3-(4-Hydroxyphenyl)pyruvate <=> Homogentisate. 3-(4-Hydroxyphenyl)pyruvate + Oxygen <=> Homogentisate + CO2 (R02521, EC 1.13.11.27). Catalysed by 4-hydroxyphenylpyruvate dioxygenase: HPD (101444339).
3) Homogentisate <=> 4-Maleylacetoacetate. Homogentisate + Oxygen <=> 4-Maleylacetoacetate (R02519, EC 1.13.11.5). Catalysed by homogentisate 1,2-dioxygenase: HGD (101414864).
4) 4-Maleylacetoacetate <=> 4-Fumarylacetoacetate (R03181, EC 5.2.1.2). Catalysed by maleylacetoacetate isomerase: GSTZ1 (101414029).
5) 4-Fumarylacetoacetate <=> Acetoacetate + Fumarate. Acetoacetate + Fumarate <=> 4-Fumarylacetoacetate + H2O (R01364, EC 3.7.1.2). Catalysed by fumarylacetoacetase: FAH (101434759).

[Tetrahydrobiopterin biosynthesis, GTP => BH4 (module M00842, complete in this genome)]
1) GTP <=> Formamidopyrimidine nucleoside triphosphate. GTP + H2O <=> Formamidopyrimidine nucleoside triphosphate (R00428, EC 3.5.4.16). Catalysed by GTP cyclohydrolase IA: GCH1 (101434419).
2) Formamidopyrimidine nucleoside triphosphate <=> 2,5-Diaminopyrimidine nucleoside triphosphate. Formamidopyrimidine nucleoside triphosphate + H2O <=> 2,5-Diaminopyrimidine nucleoside triphosphate + Formate (R05046, EC 3.5.4.16). Catalysed by GTP cyclohydrolase IA: GCH1.
3) 2,5-Diaminopyrimidine nucleoside triphosphate <=> 2,5-Diamino-6-(5'-triphosphoryl-3',4'-trihydroxy-2'-oxopentyl)-amino-4-oxopyrimidine (R05048, EC 3.5.4.16). Catalysed by GTP cyclohydrolase IA: GCH1.
4) 2,5-Diamino-6-(5'-triphosphoryl-3',4'-trihydroxy-2'-oxopentyl)-amino-4-oxopyrimidine <=> 7,8-Dihydroneopterin 3'-triphosphate. 7,8-Dihydroneopterin 3'-triphosphate + H2O <=> 2,5-Diamino-6-(5'-triphosphoryl-3',4'-trihydroxy-2'-oxopentyl)-amino-4-oxopyrimidine (R04639, EC 3.5.4.16). Catalysed by GTP cyclohydrolase IA: GCH1.
5) 7,8-Dihydroneopterin 3'-triphosphate <=> 6-Pyruvoyltetrahydropterin. 7,8-Dihydroneopterin 3'-triphosphate <=> 6-Pyruvoyltetrahydropterin + Triphosphate (R04286, EC 4.2.3.12). Catalysed by 6-pyruvoyltetrahydropterin/6-carboxytetrahydropterin synthase: PTS (101428635).
6) 6-Pyruvoyltetrahydropterin <=> Tetrahydrobiopterin. Tetrahydrobiopterin + 2 NADP+ <=> 6-Pyruvoyltetrahydropterin + 2 NADPH + 2 H+ (R08208, EC 1.1.1.153). Catalysed by sepiapterin reductase: SPR (101415877).

[Pyrimidine deoxyribonucleotide biosynthesis, UDP => dTTP (module M00938, complete in this genome)]
1) UDP <=> dUDP. Reaction R02018 (101419077, RRM1, RRM2B, 101440622, RRM2), as in step 7 of module M00053.
2) dUDP <=> dUTP. Reaction R02331 (NME7, NME2, NME6, 105744143, AK9), as in step 8 of module M00053.
3) dUTP <=> dUMP. dUTP + H2O <=> dUMP + Diphosphate (R02100, EC 3.6.1.23). Catalysed by dUTP diphosphatase: DUT (101415013), 101442758.
4) dUMP <=> dTMP. dUMP + 5,10-Methylenetetrahydrofolate <=> Dihydrofolate + dTMP (R02101, EC 2.1.1.45). Catalysed by thymidylate synthase: TYMS (101445647).
5) dTMP <=> dTDP. ATP + dTMP <=> ADP + dTDP (R02094, EC 2.7.4.9). Catalysed by dTMP kinase: DTYMK (101430710).
6) dTDP <=> dTTP. ATP + dTDP <=> ADP + dTTP (R02093, EC 2.7.4.6). Catalysed by nucleoside-diphosphate kinase: NME7, NME2, NME6, 105744143; adenylate/nucleoside-diphosphate kinase: AK9.

[CMP-Neu5Ac/Neu5Gc biosynthesis, animals, UDP-GlcNAc => CMP-Neu5Ac => CMP-Neu5Gc (module M00955, complete in this genome)]
1) UDP-N-acetyl-alpha-D-glucosamine <=> N-Acetyl-D-mannosamine. UDP-N-acetyl-alpha-D-glucosamine + H2O <=> N-Acetyl-D-mannosamine + UDP (R00414, EC 3.2.1.183). Catalysed by bifunctional UDP-N-acetylglucosamine 2-epimerase / N-acetylmannosamine kinase: GNE (101419183).
2) N-Acetyl-D-mannosamine <=> N-Acetyl-D-mannosamine 6-phosphate. ATP + N-Acetyl-D-mannosamine <=> ADP + N-Acetyl-D-mannosamine 6-phosphate (R02705, EC 2.7.1.60). Catalysed by bifunctional UDP-N-acetylglucosamine 2-epimerase / N-acetylmannosamine kinase: GNE.
3) N-Acetyl-D-mannosamine 6-phosphate <=> N-Acetylneuraminate 9-phosphate. N-Acetylneuraminate 9-phosphate + Orthophosphate <=> N-Acetyl-D-mannosamine 6-phosphate + Phosphoenolpyruvate + H2O (R04435, EC 2.5.1.56, 2.5.1.57). Catalysed by sialic acid synthase: NANS (101415935).
4) N-Acetylneuraminate 9-phosphate <=> N-Acetylneuraminate. N-Acetylneuraminate 9-phosphate + H2O <=> N-Acetylneuraminate + Orthophosphate (R01805, EC 3.1.3.29). Catalysed by N-acylneuraminate-9-phosphatase: NANP (101417938).
5) N-Acetylneuraminate <=> CMP-N-acetylneuraminate. CTP + N-Acetylneuraminate <=> Diphosphate + CMP-N-acetylneuraminate (R01117, EC 2.7.7.43). Catalysed by N-acylneuraminate/3-deoxy-D-glycero-D-galacto-nononate cytidylyltransferase: CMAS (101445069).
6) CMP-N-acetylneuraminate <=> CMP-N-glycoloylneuraminate. CMP-N-acetylneuraminate + 2 Ferrocytochrome b5 + Oxygen + 2 H+ <=> CMP-N-glycoloylneuraminate + 2 Ferricytochrome b5 + H2O (R01115, EC 1.14.18.2). Catalysed by CMP-N-acetylneuraminate monooxygenase: 101434737.

[C19-Steroid hormone biosynthesis, pregnenolone => testosterone => dihydrotestosterone (module M00976, complete in this genome)]
1) Pregnenolone <=> 17alpha-Hydroxypregnenolone. Reaction R03783 (CYP17A1), as in step 1 of module M00110.
2) 17alpha-Hydroxypregnenolone <=> Dehydroepiandrosterone. Reaction R08517 (CYP17A1), as in step 2 of module M00110.
3) Dehydroepiandrosterone <=> Androstenedione. Reaction R01837 (101447815), as in step 3 of module M00110.
4) Androstenedione <=> Testosterone. Testosterone + NAD+ <=> Androstenedione + NADH + H+ (R01836, EC 1.1.1.239, 1.1.1.51). Catalysed by aldo-keto reductase family 1 member C3: 101428157, 101433437; 17beta-estradiol 17-dehydrogenase / 3alpha(17beta)-hydroxysteroid dehydrogenase (NAD+): HSD17B2 (101427521); 17beta-estradiol 17-dehydrogenase / 3alpha(17beta)-hydroxysteroid dehydrogenase (NAD+) / 3-oxoacyl-[acyl-carrier protein] reductase alpha subunit: HSD17B8 (101413097). Alternatively: Testosterone + NADP+ <=> Androstenedione + NADPH + H+ (R01838, EC 1.1.1.51, 1.1.1.64). Catalysed by aldo-keto reductase family 1 member C3: 101428157, 101433437; testosterone 17beta-dehydrogenase (NADP+): HSD17B3 (101425468).
5) Testosterone <=> Dihydrotestosterone. Dihydrotestosterone + NADP+ <=> Testosterone + NADPH + H+ (R02497, EC 1.3.1.22). Catalysed by 3-oxo-5-alpha-steroid 4-dehydrogenase 2: SRD5A2 (101431169); 3-oxo-5-alpha-steroid 4-dehydrogenase 3 / polyprenol reductase: SRD5A3 (101426407).

[C21-Steroid hormone biosynthesis, progesterone => cortisol/cortisone (module M00109, complete in this genome)]
1) Progesterone <=> 17alpha-Hydroxyprogesterone. Progesterone + [Reduced NADPH---hemoprotein reductase] + Oxygen <=> 17alpha-Hydroxyprogesterone + [Oxidized NADPH---hemoprotein reductase] + H2O (R02211, EC 1.14.14.19). Catalysed by steroid 17alpha-monooxygenase / 17alpha-hydroxyprogesterone deacetylase: CYP17A1.
2) 17alpha-Hydroxyprogesterone <=> 11-Deoxycortisol. 17alpha-Hydroxyprogesterone + [Reduced NADPH---hemoprotein reductase] + Oxygen <=> 11-Deoxycortisol + [Oxidized NADPH---hemoprotein reductase] + H2O (R03326, EC 1.14.14.16). Catalysed by steroid 21-monooxygenase: CYP21A2 (101424397).
3) 11-Deoxycortisol <=> Cortisol. 11-Deoxycortisol + 2 Reduced ferredoxin + Oxygen + 2 H+ <=> Cortisol + 2 Oxidized ferredoxin + H2O (R02843, EC 1.14.15.4). Catalysed by steroid 11beta-monooxygenase: 101424711.
4) Cortisol <=> Cortisone. Cortisol + NAD+ <=> Cortisone + NADH + H+ (R02834, EC 1.1.1.-). Catalysed by corticosteroid 11-beta-dehydrogenase isozyme 2: HSD11B2 (101417292). Alternatively: Cortisol + NADP+ <=> Cortisone + NADPH + H+ (R02836, EC 1.1.1.146). Catalysed by corticosteroid 11-beta-dehydrogenase isozyme 1: HSD11B1 (101438259), HSD11B1L (101441646).

[Urea cycle (module M00029, complete in this genome)]
1) Ammonia <=> Carbamoyl phosphate. 2 ATP + Ammonia + CO2 + H2O <=> 2 ADP + Orthophosphate + Carbamoyl phosphate (R00149, EC 6.3.4.16). Catalysed by carbamoyl-phosphate synthase (ammonia): CPS1 (101436387).
2) Carbamoyl phosphate + L-Ornithine <=> L-Citrulline. Carbamoyl phosphate + L-Ornithine <=> Orthophosphate + L-Citrulline (R01398, EC 2.1.3.3). Catalysed by ornithine carbamoyltransferase: OTC (101430780).
3) L-Citrulline + L-Aspartate <=> N-(L-Arginino)succinate. ATP + L-Citrulline + L-Aspartate <=> AMP + Diphosphate + N-(L-Arginino)succinate (R01954, EC 6.3.4.5). Catalysed by argininosuccinate synthase: ASS1 (101423318).
4) N-(L-Arginino)succinate <=> L-Arginine + Fumarate. N-(L-Arginino)succinate <=> Fumarate + L-Arginine (R01086, EC 4.3.2.1). Catalysed by argininosuccinate lyase: ASL (101431164).
5) L-Arginine <=> L-Ornithine + Urea. L-Arginine + H2O <=> L-Ornithine + Urea (R00551, EC 3.5.3.1). Catalysed by arginase: ARG1 (101424088), ARG2 (101434879).

[Guanine ribonucleotide biosynthesis, IMP => GDP,GTP (module M00050, complete in this genome)]
1) IMP <=> Xanthosine 5'-phosphate. IMP + NAD+ + H2O <=> Xanthosine 5'-phosphate + NADH + H+ (R01130, EC 1.1.1.205). Catalysed by IMP dehydrogenase: IMPDH1 (101421582), IMPDH2 (101423234).
2) Xanthosine 5'-phosphate <=> GMP. ATP + Xanthosine 5'-phosphate + Ammonia <=> AMP + Diphosphate + GMP (R01230, EC 6.3.5.2). Catalysed by GMP synthase (glutamine-hydrolysing): GMPS (101440085). Alternatively: ATP + Xanthosine 5'-phosphate + L-Glutamine + H2O <=> AMP + Diphosphate + GMP + L-Glutamate (R01231, EC 6.3.5.2). Catalysed by GMP synthase (glutamine-hydrolysing): GMPS.
3) GMP <=> GDP. ATP + GMP <=> ADP + GDP (R00332, EC 2.7.4.8). Catalysed by guanylate kinase: GUK1 (101411514).
4) GDP <=> GTP. ATP + GDP <=> ADP + GTP (R00330, EC 2.7.4.6). Catalysed by nucleoside-diphosphate kinase: NME7, NME2, NME6, 105744143; adenylate/nucleoside-diphosphate kinase: AK9.

[Pyrimidine ribonucleotide biosynthesis, UMP => UDP/UTP,CDP/CTP (module M00052, complete in this genome)]
1) UMP <=> UDP. ATP + UMP <=> ADP + UDP (R00158, EC 2.7.4.14). Catalysed by UMP-CMP kinase: 101423384, CMPK1 (101426880); UMP-CMP kinase 2, mitochondrial: CMPK2 (101446713).
2) UDP <=> UTP. ATP + UDP <=> ADP + UTP (R00156, EC 2.7.4.6). Catalysed by nucleoside-diphosphate kinase: NME7, NME2, NME6, 105744143; adenylate/nucleoside-diphosphate kinase: AK9.
3) UTP <=> CTP. ATP + UTP + Ammonia <=> ADP + Orthophosphate + CTP (R00571, EC 6.3.4.2). Catalysed by CTP synthase: CTPS1 (101429850), CTPS2 (101431369). Alternatively: ATP + UTP + L-Glutamine + H2O <=> ADP + Orthophosphate + CTP + L-Glutamate (R00573, EC 6.3.4.2). Catalysed by CTP synthase: CTPS1, CTPS2.
4) CTP <=> CDP. ATP + CDP <=> ADP + CTP (R00570, EC 2.7.4.6). Catalysed by nucleoside-diphosphate kinase: NME7, NME2, NME6, 105744143; adenylate/nucleoside-diphosphate kinase: AK9.

[Catecholamine biosynthesis, tyrosine => dopamine => noradrenaline => adrenaline (module M00042, complete in this genome)]
1) L-Tyrosine <=> 3,4-Dihydroxy-L-phenylalanine. L-Tyrosine + Oxygen <=> 3,4-Dihydroxy-L-phenylalanine + H2O (R00731, EC 1.14.18.1). Catalysed by tyrosinase: TYR (101436149). Alternatively: Tetrahydrobiopterin + L-Tyrosine + Oxygen <=> 3,4-Dihydroxy-L-phenylalanine + Dihydrobiopterin + H2O (R01815, EC 1.14.16.2). Catalysed by tyrosine 3-monooxygenase: TH (101426308).
2) 3,4-Dihydroxy-L-phenylalanine <=> Dopamine. 3,4-Dihydroxy-L-phenylalanine <=> Dopamine + CO2 (R02080, EC 4.1.1.28). Catalysed by aromatic-L-amino-acid/L-tryptophan decarboxylase: DDC (101442041).
3) Dopamine <=> L-Noradrenaline. Dopamine + 2 Ascorbate + Oxygen <=> L-Noradrenaline + 2 Monodehydroascorbate + H2O (R02535, EC 1.14.17.1). Catalysed by dopamine beta-monooxygenase: DBH (101445626).
4) L-Noradrenaline <=> L-Adrenaline. S-Adenosyl-L-methionine + L-Noradrenaline <=> S-Adenosyl-L-homocysteine + L-Adrenaline (R02533, EC 2.1.1.28). Catalysed by phenylethanolamine N-methyltransferase: PNMT (101414088).

[Coenzyme A biosynthesis, pantothenate => CoA (module M00120, complete in this genome)]
1) Pantothenate <=> D-4'-Phosphopantothenate. ATP + Pantothenate <=> ADP + D-4'-Phosphopantothenate (R03018, EC 2.7.1.33). Catalysed by type II pantothenate kinase: PANK2 (101434906), PANK3 (101439598), PANK1 (101440305).
2) D-4'-Phosphopantothenate <=> (R)-4'-Phosphopantothenoyl-L-cysteine. ATP + D-4'-Phosphopantothenate + L-Cysteine <=> AMP + Diphosphate + (R)-4'-Phosphopantothenoyl-L-cysteine (R04230, EC 6.3.2.51). Catalysed by phosphopantothenate---cysteine ligase (ATP): PPCS (101420657).
3) (R)-4'-Phosphopantothenoyl-L-cysteine <=> Pantetheine 4'-phosphate. (R)-4'-Phosphopantothenoyl-L-cysteine <=> Pantetheine 4'-phosphate + CO2 (R03269, EC 4.1.1.36). Catalysed by phosphopantothenoylcysteine decarboxylase: PPCDC (101434849).
4) Pantetheine 4'-phosphate <=> Dephospho-CoA. ATP + Pantetheine 4'-phosphate <=> Diphosphate + Dephospho-CoA (R03035, EC 2.7.7.3). Catalysed by phosphopantetheine adenylyltransferase / dephospho-CoA kinase: COASY (101420772).
5) Dephospho-CoA <=> CoA. ATP + Dephospho-CoA <=> ADP + CoA (R00130, EC 2.7.1.24). Catalysed by phosphopantetheine adenylyltransferase / dephospho-CoA kinase: COASY.

[N-glycan precursor trimming (module M00073, complete in this genome)]
1) (Glc)3 (GlcNAc)2 (Man)9 (Asn)1 <=> (Glc)2 (GlcNAc)2 (Man)9 (Asn)1. H2O + G00009 <=> beta-D-Glucose + G00171 (R05979, EC 3.2.1.106). Catalysed by mannosyl-oligosaccharide glucosidase: MOGS (101428482).
2) (Glc)2 (GlcNAc)2 (Man)9 (Asn)1 <=> (Glc)1 (GlcNAc)2 (Man)9 (Asn)1. H2O + G00171 <=> D-Glucose + G00010 (R05980, EC 3.2.1.207). Catalysed by mannosyl-oligosaccharide alpha-1,3-glucosidase: GANAB (101410794).
3) (Glc)1 (GlcNAc)2 (Man)9 (Asn)1 <=> (GlcNAc)2 (Man)9 (Asn)1. H2O + G00010 <=> D-Glucose + G00011 (R05981, EC 3.2.1.207). Catalysed by mannosyl-oligosaccharide alpha-1,3-glucosidase: GANAB.
4) (GlcNAc)2 (Man)9 (Asn)1 <=> (GlcNAc)2 (Man)8 (Asn)1. H2O + G00011 <=> D-Mannose + G10694 (R06722, EC 3.2.1.209). Catalysed by endoplasmic reticulum Man9GlcNAc2 1,2-alpha-mannosidase: MAN1B1 (101438190).
5) (GlcNAc)2 (Man)8 (Asn)1 <=> (GlcNAc)2 (Man)5 (Asn)1. G10694 + 3 H2O <=> G00012 + 3 D-Mannose (R12479, EC 3.2.1.113). Catalysed by mannosyl-oligosaccharide alpha-1,2-mannosidase: MAN1C1 (101424959), MAN1A1 (101437053), MAN1A2 (101442892).

[Keratan sulfate degradation (module M00079, complete in this genome)]
1) Keratan sulfate <=> (Gal)2 (GlcNAc)2 (S)3. Reaction R07805. No gene is listed for this step.
2) (Gal)2 (GlcNAc)2 (S)3 <=> (Gal)2 (GlcNAc)2 (S)2. G01945 + H2O <=> G01977 + Sulfate (R07806, EC 3.1.6.4). Catalysed by N-acetylgalactosamine-6-sulfatase: GALNS (101425086).
3) (Gal)2 (GlcNAc)2 (S)2 <=> (Gal)1 (GlcNAc)2 (S)2. G01977 + H2O <=> G13073 + D-Galactose (R07807, EC 3.2.1.23). Catalysed by beta-galactosidase: GLB1 (101413888).
4) (Gal)1 (GlcNAc)2 (S)2 <=> (Gal)1 (GlcNAc)2 (S)1. G13073 + H2O <=> G13074 + Sulfate (R07808, EC 3.1.6.14). Catalysed by N-acetylglucosamine-6-sulfatase: GNS.
5) (Gal)1 (GlcNAc)2 (S)1 <=> (Gal)1 (GlcNAc)1 (S)1. G13074 + H2O <=> G01391 + N-Acetyl-D-glucosamine (R07809, EC 3.2.1.52). Catalysed by hexosaminidase: HEXB (101414413), HEXA (101433892).
Alternative to steps 4-5: (Gal)1 (GlcNAc)2 (S)2 <=> (Gal)1 (GlcNAc)1 (S)1. G13073 + H2O <=> G01391 + N-Acetyl-D-glucosamine 6-sulfate (R07810, EC 3.2.1.52). Catalysed by hexosaminidase: HEXB, HEXA.

[Molybdenum cofactor biosynthesis, GTP => molybdenum cofactor (module M00880, complete in this genome)]
1) GTP <=> (8S)-3',8-Cyclo-7,8-dihydroguanosine 5'-triphosphate. GTP + S-Adenosyl-L-methionine + Reduced acceptor <=> (8S)-3',8-Cyclo-7,8-dihydroguanosine 5'-triphosphate + 5'-Deoxyadenosine + L-Methionine + Acceptor (R09394, EC 4.1.99.22). Catalysed by GTP 3',8-cyclase / cyclic pyranopterin monophosphate synthase: MOCS1 (101445475).
2) (8S)-3',8-Cyclo-7,8-dihydroguanosine 5'-triphosphate <=> Precursor Z. (8S)-3',8-Cyclo-7,8-dihydroguanosine 5'-triphosphate + H2O <=> Precursor Z + Diphosphate (R11372, EC 4.6.1.17). Catalysed by GTP 3',8-cyclase / cyclic pyranopterin monophosphate synthase: MOCS1.
3) Precursor Z <=> Molybdopterin. Precursor Z + 2 Thiocarboxy-[sulfur-carrier protein] <=> Molybdopterin + 2 Sulfur-carrier protein (R09395, EC 2.8.1.12). Catalysed by molybdopterin synthase catalytic subunit: MOCS2 (101411881).
4) Molybdopterin <=> Adenylated molybdopterin. ATP + Molybdopterin <=> Diphosphate + Adenylated molybdopterin (R09726, EC 2.7.7.75). Catalysed by gephyrin: GPHN (101420374).
5) Adenylated molybdopterin <=> Molybdoenzyme molybdenum cofactor. Adenylated molybdopterin + Molybdate <=> Molybdoenzyme molybdenum cofactor + AMP + H2O (R09735, EC 2.10.1.1). Catalysed by gephyrin: GPHN.

[Guanine ribonucleotide degradation, GMP => Urate (module M00959, complete in this genome)]
1) GMP <=> Guanosine. GMP + H2O <=> Guanosine + Orthophosphate (R01227, EC 3.1.3.5). Catalysed by 5'-nucleotidase: NT5C, NT5C2, NT5M, NT5C1A, NT5C1B; 5'-nucleotidase: NT5E.
2) Guanosine <=> Guanine. Guanosine + Orthophosphate <=> Guanine + alpha-D-Ribose 1-phosphate (R02147, EC 2.4.2.1). Catalysed by purine-nucleoside phosphorylase: PNP; purine-nucleoside/S-methyl-5'-thioadenosine phosphorylase / adenosine deaminase: LACC1.
3) Guanine <=> Xanthine. Guanine + H2O <=> Xanthine + Ammonia (R01676, EC 3.5.4.3). Catalysed by guanine deaminase: GDA (101445058).
4) Xanthine <=> Urate. Reaction R02103 (XDH), as in step 7 of module M00958. Alternatively: Reaction R02107 (XDH), as in step 7 of module M00958.

[Thyroid hormone biosynthesis, tyrosine => triiodothyronine/thyroxine (module M00043, complete in this genome)]
1) L-Tyrosine <=> 3-Iodo-L-tyrosine. Hydroiodic acid + 3-Iodo-L-tyrosine <=> Iodine + L-Tyrosine (R03539, EC 1.11.1.8). Catalysed by thyroid peroxidase: TPO (101411611).
2) 3-Iodo-L-tyrosine <=> 3,5-Diiodo-L-tyrosine. Hydroiodic acid + 3,5-Diiodo-L-tyrosine <=> 3-Iodo-L-tyrosine + Iodine (R03973, EC 1.11.1.8). Catalysed by thyroid peroxidase: TPO.
3) 3,5-Diiodo-L-tyrosine <=> Triiodothyronine. 3-Iodo-L-tyrosine + 3,5-Diiodo-L-tyrosine + Hydrogen peroxide <=> Triiodothyronine + Dehydroalanine + 2 H2O (R03953, EC 1.11.1.8). Catalysed by thyroid peroxidase: TPO.
4) From the product of step 2: 3,5-Diiodo-L-tyrosine <=> Thyroxine. 2 3,5-Diiodo-L-tyrosine + Hydrogen peroxide <=> Thyroxine + Dehydroalanine + 2 H2O (R03208, EC 1.11.1.8). Catalysed by thyroid peroxidase: TPO.

[Methionine degradation (module M00035, complete in this genome)]
1) L-Methionine <=> S-Adenosyl-L-methionine. Reaction R00177 (101415091, MAT2A, MAT2B, MAT1A), as in step 1 of module M00034.
2) S-Adenosyl-L-methionine <=> S-Adenosyl-L-homocysteine. S-Adenosyl-L-methionine + DNA cytosine <=> S-Adenosyl-L-homocysteine + 5-Methylcytosine in DNA (R04858, EC 2.1.1.37). Catalysed by DNA (cytosine-5)-methyltransferase 1: DNMT1 (101428752); DNA (cytosine-5)-methyltransferase 3: DNMT3A (101413584), DNMT3B (101442641).
3) S-Adenosyl-L-homocysteine <=> L-Homocysteine. S-Adenosyl-L-homocysteine + H2O <=> Adenosine + L-Homocysteine (R00192, EC 3.13.2.1). Catalysed by adenosylhomocysteinase: AHCYL2 (101434749), AHCYL1 (101437392), AHCY (101441408).
4) L-Serine + L-Homocysteine <=> L-Cystathionine. L-Serine + L-Homocysteine <=> L-Cystathionine + H2O (R01290, EC 4.2.1.22). Catalysed by cystathionine beta-synthase: CBS (101420461).

[Adenine ribonucleotide biosynthesis, IMP => ADP,ATP (module M00049, complete in this genome)]
1) IMP <=> N6-(1,2-Dicarboxyethyl)-AMP. GTP + IMP + L-Aspartate <=> GDP + Orthophosphate + N6-(1,2-Dicarboxyethyl)-AMP (R01135, EC 6.3.4.4). Catalysed by adenylosuccinate synthase: ADSS1 (101418486), ADSS2 (101434792).
2) N6-(1,2-Dicarboxyethyl)-AMP <=> AMP. N6-(1,2-Dicarboxyethyl)-AMP <=> Fumarate + AMP (R01083, EC 4.3.2.2). Catalysed by adenylosuccinate lyase: ADSL.
3) AMP => ADP. ATP + AMP <=> 2 ADP (R00127, EC 2.7.4.3). Catalysed by adenylate kinase: AK2 (101418405), AK5 (101427834), AK1 (101429288), AK7 (101439750), AK8 (101446351), AK4 (101447614), 111762335; adenylate kinase: AK6 (102314699); adenylate/nucleoside-diphosphate kinase: AK9. Alternatively: Nucleoside triphosphate + AMP <=> NDP + ADP (R00333, EC 2.7.4.10). Catalysed by nucleoside-triphosphate--adenylate kinase: AK3 (101437689).
4) ADP <=> ATP. ATP + NDP <=> ADP + Nucleoside triphosphate (R00331, EC 2.7.4.6). Catalysed by nucleoside-diphosphate kinase: NME7, NME2, NME6, 105744143; adenylate/nucleoside-diphosphate kinase: AK9.

[Inositol phosphate metabolism, PI=> PIP2 => Ins(1,4,5)P3 => Ins(1,3,4,5)P4 (module M00130, complete in this genome)]
1) 1-Phosphatidyl-D-myo-inositol <=> 1-Phosphatidyl-1D-myo-inositol 4-phosphate. ATP + 1-Phosphatidyl-D-myo-inositol <=> ADP + 1-Phosphatidyl-1D-myo-inositol 4-phosphate (R03361, EC 2.7.1.67). Catalysed by phosphatidylinositol 4-kinase A: PI4KA (101420272); phosphatidylinositol 4-kinase type 2: PI4K2A (101414482), PI4K2B (101437724); phosphatidylinositol 4-kinase B: PI4KB (101421907).
2) 1-Phosphatidyl-1D-myo-inositol 4-phosphate <=> 1-Phosphatidyl-D-myo-inositol 4,5-bisphosphate. ATP + 1-Phosphatidyl-1D-myo-inositol 4-phosphate <=> ADP + 1-Phosphatidyl-D-myo-inositol 4,5-bisphosphate (R03469, EC 2.7.1.68). Catalysed by 1-phosphatidylinositol-4-phosphate 5-kinase: PIP5K1C (101420980), 101425321, PIP5K1B (101439384); phosphatidylinositol-4-phosphate 5-kinase-like protein 1: PIP5KL1 (101426938).
3) 1-Phosphatidyl-D-myo-inositol 4,5-bisphosphate <=> D-myo-Inositol 1,4,5-trisphosphate. 1-Phosphatidyl-D-myo-inositol 4,5-bisphosphate + H2O <=> D-myo-Inositol 1,4,5-trisphosphate + 1,2-Diacyl-sn-glycerol (R03435, EC 3.1.4.11). Catalysed by phosphatidylinositol phospholipase C, gamma-1: PLCG1 (101411498); phosphatidylinositol phospholipase C, delta: PLCD3 (101419780), PLCD1 (101443322); phosphatidylinositol phospholipase C, beta: PLCB3 (101413654), PLCB4 (101419878), PLCB1 (101420315), PLCB2 (101427179); phosphatidylinositol phospholipase C, gamma-2: PLCG2 (101428386); phosphatidylinositol phospholipase C, epsilon: PLCE1 (101438594); phosphatidylinositol phospholipase C, zeta: PLCZ1 (101432969); phosphatidylinositol phospholipase C, eta: PLCH2 (101426082), PLCH1 (101442285).
4) D-myo-Inositol 1,4,5-trisphosphate <=> 1D-myo-Inositol 1,3,4,5-tetrakisphosphate. ATP + D-myo-Inositol 1,4,5-trisphosphate <=> ADP + 1D-myo-Inositol 1,3,4,5-tetrakisphosphate (R03433, EC 2.7.1.127). Catalysed by 1D-myo-inositol-triphosphate 3-kinase: ITPKA (101419534), ITPKC (101427418), ITPKB (101445809).

[Inositol phosphate metabolism, Ins(1,3,4,5)P4 => Ins(1,3,4)P3 => myo-inositol (module M00131, complete in this genome)]
1) 1D-myo-Inositol 1,3,4,5-tetrakisphosphate <=> 1D-myo-Inositol 1,3,4-trisphosphate. 1D-myo-Inositol 1,3,4,5-tetrakisphosphate + H2O <=> 1D-myo-Inositol 1,3,4-trisphosphate + Orthophosphate (R03430, EC 3.1.3.56). Catalysed by inositol polyphosphate 5-phosphatase INPP5A: INPP5A (101417604); inositol polyphosphate 5-phosphatase INPP5J/K: INPP5J (101420564), INPP5K (101423797).
2) 1D-myo-Inositol 1,3,4-trisphosphate <=> D-myo-Inositol 3,4-bisphosphate. 1D-myo-Inositol 1,3,4-trisphosphate + H2O <=> D-myo-Inositol 3,4-bisphosphate + Orthophosphate (R03427, EC 3.1.3.57). Catalysed by inositol polyphosphate 1-phosphatase: INPP1 (101431044).
3) D-myo-Inositol 3,4-bisphosphate <=> 1D-myo-Inositol 3-phosphate. D-myo-Inositol 3,4-bisphosphate + H2O <=> 1D-myo-Inositol 3-phosphate + Orthophosphate (R04372, EC 3.1.3.66). Catalysed by inositol polyphosphate-4-phosphatase: INPP4B (101413303), INPP4A (101431517).
4) 1D-myo-Inositol 3-phosphate <=> myo-Inositol. 1D-myo-Inositol 3-phosphate + H2O <=> myo-Inositol + Orthophosphate (R01187, EC 3.1.3.25). Catalysed by myo-inositol-1(or 4)-monophosphatase: IMPA2 (101427371), IMPA1 (101443088).

[C1-unit interconversion, eukaryotes (module M00141, complete in this genome)]
1) Tetrahydrofolate <=> 5,10-Methylenetetrahydrofolate. 5,10-Methylenetetrahydrofolate + Glycine + H2O <=> Tetrahydrofolate + L-Serine (R00945, EC 2.1.2.1). Catalysed by glycine hydroxymethyltransferase: SHMT1 (101410937), SHMT2 (101447742).
2) 5,10-Methylenetetrahydrofolate <=> 5,10-Methenyltetrahydrofolate. 5,10-Methylenetetrahydrofolate + NADP+ <=> 5,10-Methenyltetrahydrofolate + NADPH (R01220, EC 1.5.1.5). Catalysed by methylenetetrahydrofolate dehydrogenase (NADP+) / methenyltetrahydrofolate cyclohydrolase / formyltetrahydrofolate synthetase: MTHFD1 (101418604).
3) 5,10-Methenyltetrahydrofolate <=> 10-Formyltetrahydrofolate. 5,10-Methenyltetrahydrofolate + H2O <=> 10-Formyltetrahydrofolate + H+ (R01655, EC 3.5.4.9). Catalysed by methylenetetrahydrofolate dehydrogenase (NADP+) / methenyltetrahydrofolate cyclohydrolase / formyltetrahydrofolate synthetase: MTHFD1.
4) 10-Formyltetrahydrofolate <=> Tetrahydrofolate. Tetrahydrofolate + Formate + ATP <=> ADP + Orthophosphate + 10-Formyltetrahydrofolate (R00943, EC 6.3.4.3). Catalysed by methylenetetrahydrofolate dehydrogenase (NADP+) / methenyltetrahydrofolate cyclohydrolase / formyltetrahydrofolate synthetase: MTHFD1; monofunctional C1-tetrahydrofolate synthase, mitochondrial: MTHFD1L (101419640).

[Glycosaminoglycan biosynthesis, linkage tetrasaccharide (module M00057, complete in this genome)]
1) [Protein]-L-serine <=> (Xyl)1 (Ser)1. UDP-D-xylose + [Protein]-L-serine <=> UDP + G00154 (R05925, EC 2.4.2.26). Catalysed by protein xylosyltransferase: XYLT1 (101419602), XYLT2 (101432134).
2) (Xyl)1 (Ser)1 <=> (Gal)1 (Xyl)1 (Ser)1. UDP-D-galactose + G00154 <=> UDP + G00155 (R05926, EC 2.4.1.133). Catalysed by xylosylprotein 4-beta-galactosyltransferase: B4GALT7 (101439970).
